Reactions with no subsystem in Streptococcus sp. FDAARGOS_521
Subsystem of 2420309.3 (emmamglass/PATHGENN), a genome-scale metabolic model of Streptococcus sp. FDAARGOS_521. It holds 48 reactions and 88 genes.
The model names genes by KEGG entries, such as xau:Xaut_1400. These are probably homologs, not this organism's own genes.

- Adenylylselenate + ATP <=> 3'-Phosphoadenylylselenate + ADP + H+ in the cytosol. ATP:adenylylsulfate 3'-phosphotransferase (EC 2.7.1.25), encoded by xau:Xaut_1400 or gur:Gura_3828 or rpd:RPD_1153 or cfm:BJL90_12025 or mym:A176_004709 or fer:FNB15_04195.
- Monocarboxylic acid amide + H2O <=> Carboxylic acid + NH3 in the cytosol. Monocarboxylic acid amide amidohydrolase (EC 3.5.1.4), encoded by lagg:B0E33_10030 or sag:SAG1474 or sag:SAG1611.
- Dihydrolipoamide + NAD <=> Lipoamide + NADH + H+ in the cytosol. Dihydrolipoamide Dehydrogenase (EC 1.8.1.4), encoded by ckn:Calkro_1927 or sag:SAG0881 or oih:OB1415.
- Pyruvate + H+ + Lipoamide => S-Acetyldihydrolipoamide + CO2 in the cytosol. PYRUVATEDECARB-RXN (EC 1.2.4.1), encoded by sag:SAG0878 or sag:SAG0879.
- H+ + 3-Methyl-2-oxobutanoate + Lipoamide => S-(2-Methylpropionyl)-dihydrolipoamide + CO2 in the cytosol. 3-Methyl-2-Oxobutanoate:Lipoamide Oxidoreductase(Decarboxylating And Acceptor-2-Methylpropanoylating) (EC 1.2.4.4), encoded by vbs:EGM51_15505.
- 2-Oxo-3-methylvalerate + H+ + Lipoamide <=> S-(2-Methylbutanoyl)-dihydrolipoamide + CO2 in the cytosol. 2-oxoisovalerate dehydrogenase, putative / 3-methyl-2-oxobutanoate dehydrogenase, putative / branched-chain alpha-keto acid dehydrogenase E1 alpha subunit, putative (EC 1.2.4.4), encoded by vbs:EGM51_15505.
- cellobiose 6-phoshate + H2O <=> beta-D-Glucose + beta-D-Glucose 6-phosphate in the cytosol. 6-Phospho-Beta-D-Glucosyl-(1->4)-D-Glucose 6-Phosphoglucohydrolase (EC 3.2.1.86), encoded by sagn:W903_1187 or sag:SAG0791 or sof:NCTC11214_02786.
- N-Acetyl-beta-D-glucosamine + ATP <=> 2-acetamido-2-deoxy-1-O-phosphonato-alpha-D-glucopyranose + ADP + H+ in the cytosol. ATP:N-acetyl-D-glucosamine 1-phosphotransferase (EC 2.7.1.162), encoded by sgn:SGRA_0649.
- 14 Farnesylfarnesylgeraniol + 37 1-4-Dihydroxy-2-naphthoate <=> 27 CO2 + 14 PPi + 135 H+ + 47 2dmmq7 in the cytosol. R05617_c, encoded by sag:SAG1744.
- 2 GTP <=> cdiGMP + 2 PPi + 2 H+ in the cytosol. Pled (EC 2.7.7.65), encoded by mthr:MSTHT_0740 or gba:J421_2715 or pbj:VN24_15505 or caby:Cabys_1654 or acp:A2cp1_1566 or afl:Aflv_1936 or nam:NAMH_1049 or anb:ANA_C11942 or twi:Thewi_2388 or asoc:CB4_03438 or marn:LN42_03890 or eaa:I862_02625 or tjr:TherJR_1765 or din:Selin_0942.
- Cobalt-precorrin 6B + 2 S-Adenosyl-L-methionine <=> Cobalt-precorrin 8 + CO2 + 2 S-Adenosyl-homocysteine + H+ in the cytosol. precorrin-6Y C5,15-methyltransferase (decarboxylating) (EC 2.1.1.132), encoded by mfe:Mefer_0878.
- Base Q + tRNA guanine <=> tRNA queuine + Guanine in the cytosol. tRNA-guanine:queuine tRNA-ribosyltransferase (EC 2.4.2.29), encoded by sag:SAG0396 or psf:PSE_3210.
- H2O + Adenosine 3-5-bisphosphate => Phosphate + AMP in the cytosol. 3'(2'),5'-BISPHOSPHATE-NUCLEOTIDASE-RXN (EC 3.1.3.7), encoded by cdc:CD196_1175 or dal:Dalk_2742 or sag:SAG0537 or kst:KSMBR1_2007.
- Purine + Ribose 1-phosphate => Nebularine + Phosphate in the cytosol. Purine-Nucleoside:Phosphate Ribosyltransferase (EC 2.4.2.1), encoded by sag:SAG1178 or sag:SAG1180.
- 5beta-Cholestane-3alpha,7alpha,26-triol + NAD <=> 3alpha,7alpha-Dihydroxy-5beta-cholestan-26-al + NADH + H+ in the cytosol. rxn03282 (EC 1.1.1.1), encoded by sag:SAG0428 or std:SPPN_10495.
- N-Acetylmuramoyl-Ala + H2O <=> N-Acetyl-D-muramoate + L-Alanine in the cytosol. N-Acetylmuramoyl-Ala amidohydrolase (EC 3.5.1.28), encoded by sang:SAIN_1206 or srq:SR187_6300 or stn:STND_1949 or cdj:BFC22_03470 or aun:AWM73_00700 or sip:N597_08650 or stk:STP_1257 or roc:HF520_02550 or aoe:Clos_2439.
- NADH + H+ + Oxidized glutathione <=> NAD + 2 GSH in the cytosol. glutathione-disulfide reductase (EC 1.8.1.7), encoded by sag:SAG1375 or llm:llmg_2331.
- CTP + tRNA with a 3' cytidine <=> tRNA with a 3' CC + PPi + H+ in the cytosol. CTP:tRNA cytidylyltransferase (EC 2.7.7.72), encoded by cni:Calni_0967 or sag:SAG1341.
- tRNA with a 3' CC + ATP <=> tRNA with a 3' CCA end + PPi + H+ in the cytosol. ATP:tRNA adenylyltransferase (EC 2.7.7.72), encoded by cni:Calni_0967 or sag:SAG1341.
- Pyruvate + 2-Hydroxyethyl-ThPP <=> (2S)-2-hydroxy-2-methyl-3-oxobutanoate + TPP in the cytosol. (S)-2-Acetolactate pyruvate-lyase (carboxylating) (EC 2.2.1.6), encoded by sag:SAG1192.
- 2-Oxobutyrate + 2-Hydroxyethyl-ThPP <=> 2-Aceto-2-hydroxybutanoate + TPP in the cytosol. (S)-2-Aceto-2-hydroxybutanoate pyruvate-lyase (carboxylating) (EC 2.2.1.6), encoded by sag:SAG1192.
- Pyruvate + 2-Hydroxyethyl-ThPP <=> TPP + ALCTT in the cytosol. 2-Acetolactate pyruvate-lyase (carboxylating) (EC 2.2.1.6), encoded by sag:SAG1192.
- D-Glucuronyl-N-acetyl-1,3-beta-D-galactosaminylproteoglycan + UDP-N-acetyl-D-galactosamine <=> N-Acetyl-beta-D-galactosaminyl-1,4-beta-D-glucuronyl-N-acetyl-1,3- beta-D-galactosaminylproteoglycan + UDP in the cytosol. Udp-N-Acetyl-D-Galactosamine:D-Glucuronyl-N-Acetyl-1,3-Beta-D-Galactosaminylproteoglycan Beta-1,4-N-Acetylgalactosaminyltransferase (EC 2.4.1.175), encoded by this:HZT40_01845.
- dTDPglucose <=> dTDP-galactose in the cytosol. dTDPglucose 4-epimerase (EC 5.1.3.2), encoded by erf:FIU90_05980 or sag:SAG1923.
- tRNA uridine + C15812 + ATP <=> tRNA containing s2U + C15811 + PPi + AMP in the cytosol. [enzyme]-S-sulfanylcysteine:tRNA-uridine sulfurtransferase(ATP-hydrolysing) (EC 2.8.1.4), encoded by sag:SAG2144.
- 2-Dehydro-D-galactonate + NADP <=> 2,5-diketo-D-gluconate + NADPH + H+ in the cytosol. 2-dehydro-L-idonate:NADP+ 5-oxidoreductase (EC 1.1.1.274), encoded by plul:FOB45_24270 or sace:GIY23_21310.
- H2O + ATP + Selenomethionine <=> Se-Adenosylselenomethionine + Phosphate + PPi + H+ in the cytosol. Atp:L-Selenomethione S-Adenosyltransferase (EC 2.5.1.6), encoded by sag:SAG0831.
- Vitamin K + NADH + H+ <=> Reduced Vitamin K + NAD in the cytosol. NADH:(quinone-acceptor) oxidoreductase (EC 1.6.5.2), encoded by apak:AP3564_02830.
- Starch <=> Dextrin in the cytosol. Alpha-Amylase, Amy3, Putative / 1,4-Alpha-D-Glucan Glucanohydrolase, Putative (EC 3.2.1.1), encoded by sag:SAG0708.
- H2O + NAD + UDP-glucose => NADH + 4 H+ + UDPglucuronate in the cytosol. Udp Glucose Nad 6 Oxidoreductase, encoded by sst:SSUST3_0748.
- N-Acetyl-beta-D-galactosaminyl-(1->4)-beta-D- glucuronosylproteoglycan + UDPglucuronate <=> beta-D-Glucuronosyl-(1->3)-N-acetyl-beta-D-galactosaminyl-(1->4)- beta-D-glucuronosylproteoglycan + UDP in the cytosol. Alpha-D-Glucuronate:N-Acetyl-Beta-D-Galactosaminyl-(1->4)-Beta-D-Glucuronosyl-Proteoglycan 3-Beta-Glucuronosyltransferase (EC 2.4.1.226), encoded by this:HZT40_01845.
- H2O + 1,3-Bisphospho-D-glycerate => Phosphate + H+ + 3-Phosphoglycerate in the cytosol. Acylphosphatase (EC 3.6.1.7), encoded by sag:SAG1607.
- ATP + D-Fructose <=> ADP + H+ + D-fructose-6-phosphate in the cytosol. Fructokinase (EC 2.7.1.1, 2.7.1.4), encoded by sag:SAG1689.
- 4-Carboxy-4-hydroxy-2-oxoadipate <=> 4-Carboxy-2-oxo-3-hexenedioate + H2O in the cytosol. 4-Carboxy-4-hydroxy-2-oxoadipate hydro-lyase (EC 4.2.1.80), encoded by ebw:BWG_0239.
- Cyanoglycoside + H2O <=> Cyanohydrin + D-Glucose in the cytosol. Cyanoglycoside glucohydrolase (EC 3.2.1.21), encoded by now:GBF35_11770.
- L-2-Amino-4-(hydroxymethylphosphinyl)butanoate + Acetyl-CoA <=> N-Acetylphinothricin + CoA + H+ in the cytosol. acetyl-CoA:phosphinothricin N-acetyltransferase (EC 2.3.1.183), encoded by ag:CAA35093.
- 1,2-Diacyl-3-O-(alpha-D-glucopyranosyl)-sn-glycerol + UDP-glucose <=> Glcalpha1->2Glcalpha1->3acyl2Gro + UDP in the cytosol. Udp-Glucose:1,2-Diacyl-3-O-(Alpha-D-Glucopyranosyl)-Sn-Glycerol (1->2) Glucosyltransferase (EC 2.4.1.208), encoded by abae:CL176_09770 or sag:SAG0709.
- Methanol + H2O2 => Formaldehyde + 2 H2O in the cytosol. Methanol Hydrogen Peroxide Oxidoreductase (EC 1.11.1.21, 1.11.1.6, 1.11.1.7), encoded by rsa:RSal33209_0845.
- 3 H2O + NADP + H2S <=> NADPH + 5 H+ + Sulfite in the cytosol. Hydrogen Sulfide Nadp Oxidoreductase, encoded by git:C6V83_07625.
- H2S2O3 + O-Acetyl-L-serine + trdrd <=> Acetate + Sulfite + H+ + L-Cysteine + trdox in the cytosol. O3-Acetyl-L-serine acetate-lyase (adding hydrogen sulfide) (EC 2.5.1.47, 2.5.1.49), encoded by tpi:TREPR_0229 or sag:SAG0334 or mbry:B1812_01580.
- 2'-Deoxyribonucleoside triphosphate + H2O + trdox <=> Ribonucleoside triphosphate + trdrd in the cytosol. 2'-Deoxyribonucleoside Triphosphate:Oxydized-Thioredoxin 2'-Oxidoreductase (EC 1.17.4.2), encoded by cst:CLOST_2257.
- NAD + 4-(Phosphonooxy)-threonine => NADH + CO2 + 3-Amino-2-oxopropyl phosphate in the cytosol. 4-(phosphonooxy)threonine:NAD oxidoreductase (EC 1.1.1.262), encoded by rhj:HZY79_12550.
- (2Z,6Z,10Z,14Z,18Z,22Z,26Z,30Z,34E,38E)-3,7,11,15,19,23,27,31,35,39,43-undecamethyltetratetraconta-2,6,10,14,18,22,26,30,34,38,42-undecaen-1-yl phosphate + UDP-glucose <=> alpha-D-Glucopyranosyl-diphospho-ditrans,octacis-undecaprenol + UMP in the cytosol. UDP-glucose:ditrans,octacis-undecaprenyl-phosphate glucose phosphotransferase (EC 2.7.8.31), encoded by pbor:BSF38_00473.
- NADH + 2 H+ + Riboflavin <=> Reduced riboflavin + NAD in the cytosol. Reduced-Riboflavin:Nad+ Oxidoreductase (EC 1.5.1.30, 1.5.1.41), encoded by lpw:LpgJCM5343_16810.
- NADH + FAD + H+ <=> FADH2 + NAD in the cytosol. Fadh2:Nad+ Oxidoreductase (EC 1.5.1.37), encoded by lpw:LpgJCM5343_16810.
- 0.4 Protein biosynthesis + 0.15 RNA transcription + 0.05 DNA replication + 0.05 Lipid + 0.2 Cell Wall polymer + 0.2 Cofactor Pool + 20 H2O + 20 ATP => Biomass + 20 ADP + 20 Phosphate in the cytosol. Biomass Reaction, no gene assigned.
- Carboxybiotin-carboxyl-carrier protein + Acetyl-CoA <=> Holo-[carboxylase] + Malonyl-CoA in the cytosol. Acetyl-Coa Carboxylase (Biotin-Dependent) (EC 6.4.1.2), encoded by sag:SAG0353 or sag:SAG0354.
- ATP + H2CO3 + Holo-[carboxylase] <=> ADP + Phosphate + H+ + Carboxybiotin-carboxyl-carrier protein in the cytosol. biotin carboxylase (EC 6.3.4.14), encoded by sag:SAG0352.

Genes: xau:Xaut_1400, gur:Gura_3828, rpd:RPD_1153, cfm:BJL90_12025, mym:A176_004709, fer:FNB15_04195, sag:SAG0353, sag:SAG0354, lagg:B0E33_10030, sag:SAG1474, sag:SAG1611, ckn:Calkro_1927, sag:SAG0881, oih:OB1415, sagn:W903_1187, sag:SAG0791, sof:NCTC11214_02786, tpi:TREPR_0229, sag:SAG0334, mbry:B1812_01580, sgn:SGRA_0649, sag:SAG1744, mthr:MSTHT_0740, gba:J421_2715, pbj:VN24_15505, caby:Cabys_1654, acp:A2cp1_1566, afl:Aflv_1936, nam:NAMH_1049, anb:ANA_C11942, twi:Thewi_2388, asoc:CB4_03438, marn:LN42_03890, eaa:I862_02625, tjr:TherJR_1765, din:Selin_0942, mfe:Mefer_0878, sag:SAG0396, psf:PSE_3210, cdc:CD196_1175, dal:Dalk_2742, sag:SAG0537, kst:KSMBR1_2007, sag:SAG1178, sag:SAG1180, sag:SAG0428, std:SPPN_10495, sag:SAG0878, sag:SAG0879, sang:SAIN_1206, srq:SR187_6300, stn:STND_1949, cdj:BFC22_03470, aun:AWM73_00700, sip:N597_08650, stk:STP_1257, roc:HF520_02550, aoe:Clos_2439, sag:SAG1375, llm:llmg_2331, cni:Calni_0967, sag:SAG1341, sag:SAG1192, this:HZT40_01845, erf:FIU90_05980, sag:SAG1923, sag:SAG2144, plul:FOB45_24270, sace:GIY23_21310, sag:SAG0831, apak:AP3564_02830, sag:SAG0708, sst:SSUST3_0748, sag:SAG1607, sag:SAG1689, ebw:BWG_0239, now:GBF35_11770, ag:CAA35093, abae:CL176_09770, sag:SAG0709, rsa:RSal33209_0845, cst:CLOST_2257, git:C6V83_07625, rhj:HZY79_12550, pbor:BSF38_00473, vbs:EGM51_15505, sag:SAG0352, lpw:LpgJCM5343_16810